Oscillatoria-nigro-viridis (paromita98/RECONSTRUCTION-OF-GENOME-SCALE-METABOLIC-MODEL): glycolysis IV (plant cytosol)
Organism: an organism or community that the file does not name
37 reactions and 9 genes.

reaction | equation | compartment | EC | gene rule | PMID
2-phospho-D-glycerate hydro-lyase (phosphoenolpyruvate-forming) | 2-Phospho-D-glycerate <=> H2O + Phosphoenolpyruvate | cytosol | 4.2.1.11 | NC_019729_1_5666461_5667729 | -
ATP:pyruvate 2-O-phosphotransferase | H+ + ADP + Phosphoenolpyruvate => Pyruvate + ATP | cytosol | 2.7.1.40 | NC_019729_1_4642957_4641227 | -
GTP:pyruvate 2-O-phosphotransferase | H+ + Phosphoenolpyruvate + GDP => Pyruvate + GTP | cytosol | 2.7.1.40 | NC_019729_1_4642957_4641227 | -
CTP:pyruvate 2-O-phosphotransferase | H+ + Phosphoenolpyruvate + CDP => Pyruvate + CTP | cytosol | 2.7.1.40 | NC_019729_1_4642957_4641227 | -
CTP:D-fructose-6-phosphate 1-phosphotransferase | CTP + D-fructose-6-phosphate => H+ + CDP + D-fructose-1,6-bisphosphate | cytosol | 2.7.1.11 | NC_019729_1_6357346_6356273 | -
D-fructose-1,6-bisphosphate D-glyceraldehyde-3-phosphate-lyase (glycerone-phosphate-forming) | D-fructose-1,6-bisphosphate <=> Glycerone-phosphate + Glyceraldehyde3-phosphate | cytosol | 4.1.2.13, 4.1.2.7 | NC_019729_1_2340073_2341128 | -
D-glyceraldehyde-3-phosphate aldose-ketose-isomerase | Glyceraldehyde3-phosphate <=> Glycerone-phosphate | cytosol | 5.3.1.1 | NC_019729_1_1520301_1519579 | -
Sedoheptulose 1,7-bisphosphate D-glyceraldehyde-3-phosphate-lyase | Sedoheptulose 1,7-bisphosphate <=> Glycerone-phosphate + D-Erythrose4-phosphate | cytosol | 4.1.2.13, 4.1.2.7 | NC_019729_1_2340073_2341128 | -
D-Fructose 1-phosphate D-glyceraldehyde-3-phosphate-lyase | D-fructose-1-phosphate <=> Glycerone-phosphate + D-Glyceraldehyde | cytosol | 4.1.2.13, 4.1.2.7 | NC_019729_1_2340073_2341128 | -
beta-D-fructose-1,6-bisphosphate D-glyceraldehyde-3-phosphate-lyase (glycerone-phosphate-forming) | 1,6-di-O-phosphonato-beta-D-fructofuranose <=> Glycerone-phosphate + Glyceraldehyde3-phosphate | cytosol | 4.1.2.13, 4.1.2.7 | NC_019729_1_2340073_2341128 | -
D-glyceraldehyde 3-phosphate:NADP+ oxidoreductase | H2O + NADP + Glyceraldehyde3-phosphate => 2 H+ + 3-Phosphoglycerate + NADPH | cytosol | 1.2.1.9 | - | -
ATP:3-phospho-D-glycerate 1-phosphotransferase | 3-Phosphoglycerate + ATP <=> ADP + 1,3-Bisphospho-D-glycerate | cytosol | 2.7.2.3 | NC_019729_1_4608860_4607667 | -
D-Glyceraldehyde-3-phosphate:NAD+ oxidoreductase(phosphorylating) | Phosphate + NAD + Glyceraldehyde3-phosphate <=> H+ + NADH + 1,3-Bisphospho-D-glycerate | cytosol | 1.2.1.12 | NC_019729_1_30837_29818 or NC_019729_1_5852133_5853125 | -
2-Phospho-D-glycerate 2,3-phosphomutase | 2-Phospho-D-glycerate <=> 3-Phosphoglycerate | cytosol | 5.4.2.12 | NC_019729_1_1617412_1618938 | -
CTP:Sedoheptulose 7-phosphate 1-phosphotransferase | CTP + Sedoheptulose7-phosphate => H+ + CDP + Sedoheptulose 1,7-bisphosphate | cytosol | 2.7.1.11 | NC_019729_1_6357346_6356273 | -
CTP:D-Tagatose 6-phosphate 1-phosphotransferase | CTP + D-Tagatose 6-phosphate => H+ + CDP + D-Tagatose 1,6-biphosphate | cytosol | 2.7.1.11 | NC_019729_1_6357346_6356273 | -
CTP:D-fructose-6-phosphate 1-phosphotransferase | CTP + 6-O-phosphonato-beta-D-fructofuranose => H+ + CDP + 1,6-di-O-phosphonato-beta-D-fructofuranose | cytosol | 2.7.1.11 | NC_019729_1_6357346_6356273 | -
UTP:pyruvate 2-O-phosphotransferase | H+ + UDP + Phosphoenolpyruvate => Pyruvate + UTP | cytosol | 2.7.1.40 | NC_019729_1_4642957_4641227 | -
UTP:D-fructose-6-phosphate 1-phosphotransferase | UTP + D-fructose-6-phosphate => H+ + UDP + D-fructose-1,6-bisphosphate | cytosol | 2.7.1.11 | NC_019729_1_6357346_6356273 | -
UTP:Sedoheptulose 7-phosphate 1-phosphotransferase | UTP + Sedoheptulose7-phosphate => H+ + UDP + Sedoheptulose 1,7-bisphosphate | cytosol | 2.7.1.11 | NC_019729_1_6357346_6356273 | -
UTP:D-Tagatose 6-phosphate 1-phosphotransferase | UTP + D-Tagatose 6-phosphate => H+ + UDP + D-Tagatose 1,6-biphosphate | cytosol | 2.7.1.11 | NC_019729_1_6357346_6356273 | -
UTP:D-fructose-6-phosphate 1-phosphotransferase | UTP + 6-O-phosphonato-beta-D-fructofuranose => H+ + UDP + 1,6-di-O-phosphonato-beta-D-fructofuranose | cytosol | 2.7.1.11 | NC_019729_1_6357346_6356273 | -
ITP:pyruvate 2-O-phosphotransferase | H+ + Phosphoenolpyruvate + IDP => Pyruvate + ITP | cytosol | 2.7.1.40 | NC_019729_1_4642957_4641227 | -
ITP:D-fructose-6-phosphate 1-phosphotransferase | ITP + D-fructose-6-phosphate => H+ + IDP + D-fructose-1,6-bisphosphate | cytosol | 2.7.1.11 | NC_019729_1_6357346_6356273 | -
ITP:Sedoheptulose 7-phosphate 1-phosphotransferase | ITP + Sedoheptulose7-phosphate => H+ + IDP + Sedoheptulose 1,7-bisphosphate | cytosol | 2.7.1.11 | NC_019729_1_6357346_6356273 | -
ITP:D-Tagatose 6-phosphate 1-phosphotransferase | ITP + D-Tagatose 6-phosphate => H+ + IDP + D-Tagatose 1,6-biphosphate | cytosol | 2.7.1.11 | NC_019729_1_6357346_6356273 | -
ITP:D-fructose-6-phosphate 1-phosphotransferase | ITP + 6-O-phosphonato-beta-D-fructofuranose => H+ + IDP + 1,6-di-O-phosphonato-beta-D-fructofuranose | cytosol | 2.7.1.11 | NC_019729_1_6357346_6356273 | -
dATP:pyruvate 2-O-phosphotransferase | H+ + Phosphoenolpyruvate + dADP => Pyruvate + dATP | cytosol | 2.7.1.40 | NC_019729_1_4642957_4641227 | -
dGTP:pyruvate 2-O-phosphotransferase | H+ + Phosphoenolpyruvate + dGDP => Pyruvate + dGTP | cytosol | 2.7.1.40 | NC_019729_1_4642957_4641227 | -
NTP:pyruvate O2-phosphotransferase | H+ + Phosphoenolpyruvate + NDP => Pyruvate + NTP | cytosol | 2.7.1.40 | NC_019729_1_4642957_4641227 | -
ATP:D-fructose-6-phosphate 1-phosphotransferase | ATP + D-fructose-6-phosphate => H+ + ADP + D-fructose-1,6-bisphosphate | cytosol | 2.7.1.11 | NC_019729_1_6357346_6356273 | -
diphosphate:D-fructose-6-phosphate 1-phosphotransferase | PPi + D-fructose-6-phosphate => Phosphate + H+ + D-fructose-1,6-bisphosphate | cytosol | 2.7.1.90 | NC_019729_1_6357346_6356273 | -
ATP:Sedoheptulose 7-phosphate 1-phosphotransferase | ATP + Sedoheptulose7-phosphate => H+ + ADP + Sedoheptulose 1,7-bisphosphate | cytosol | 2.7.1.11 | NC_019729_1_6357346_6356273 | -
ATP:D-tagatose-6-phosphate 1-phosphotransferase | ATP + D-Tagatose 6-phosphate => H+ + ADP + D-Tagatose 1,6-biphosphate | cytosol | 2.7.1.11 | NC_019729_1_6357346_6356273 | -
3-Phospho-D-erythronate hydro-lyase | 3-Phospho-D-erythronate <=> H2O + Phosphoenol-4-deoxy-3-tetrulosonate | cytosol | 4.2.1.11 | NC_019729_1_5666461_5667729 | -
diphosphate:beta-D-fructose-6-phosphate 1-phosphotransferase | PPi + 6-O-phosphonato-beta-D-fructofuranose => Phosphate + H+ + 1,6-di-O-phosphonato-beta-D-fructofuranose | cytosol | 2.7.1.90 | NC_019729_1_6357346_6356273 | -
ATP:D-fructose-6-phosphate 1-phosphotransferase | ATP + 6-O-phosphonato-beta-D-fructofuranose => H+ + ADP + 1,6-di-O-phosphonato-beta-D-fructofuranose | cytosol | 2.7.1.11 | NC_019729_1_6357346_6356273 | -